Histidine metabolism in Lacticaseibacillus rhamnosus ATCC 21052
Subsystem of Lactobacillus rhamnosus ATCC 21052 (Tjmoutinho/Lactobacillus), a genome-scale metabolic model of Lacticaseibacillus rhamnosus ATCC 21052. It holds 15 reactions and 15 genes.
The model file names no subsystems; reactions are grouped by the subsystem or pathway that their identifiers have in BiGG, VMH, KEGG or MetaCyc, so a group may be only a fragment of its pathway.

reaction | equation | compartment | EC | gene rule | PMID
5-Amino-2-oxopentanoate:2-oxoglutarate aminotransferase | 2-Oxoglutarate + L-histidinol-phosphate ⇌ L-Glutamate + imidazole acetol-phosphate | cytosol | 2.6.1.9 | 1002365_._5_._peg_._661 or 1002365_._5_._peg_._672 | -
N-Formyl-L-glutamate amidohydrolase | H2O + N-Formyl-L-glutamate ⇌ L-Glutamate + Formate | cytosol | 3.5.1.68 | 1002365_._5_._peg_._231 | -
N-Formimino-L-glutamate formiminohydrolase | L-Glutamate + Formamide → H2O + N-Formimino-L-glutamate | cytosol | 3.5.3.8 | 1002365_._5_._peg_._1269 | -
5-Formiminotetrahydrofolate:L-glutamate N-formiminotransferase | L-Glutamate + 5-Formiminotetrahydrofolate ⇌ Tetrahydrofolate + N-Formimino-L-glutamate | cytosol | 2.1.2.5 | 1002365_._5_._peg_._1398 | -
N-Formyl-L-aspartate amidohydrolase | H2O + N-Formyl-L-aspartate ⇌ L-Aspartate + Formate | cytosol | 3.5.1.15, 3.5.1.8 | 1002365_._5_._peg_._1768 | -
1-(5-phospho-D-ribosyl)-ATP:diphosphate phospho-alpha-D-ribosyl-transferase | ATP + PRPP → PPi + H+ + Phosphoribosyl-ATP | cytosol | 2.4.2.17 | 1002365_._5_._peg_._663 | -
Phosphoribosyl-ATP pyrophosphohydrolase | H2O + Phosphoribosyl-ATP → PPi + 2 H+ + Phosphoribosyl-AMP | cytosol | 3.6.1.31 | (1002365_._5_._peg_._670 or 1002365_._5_._peg_._671) and 1002365_._5_._peg_._670 | -
1-(5-phospho-D-ribosyl)-AMP 1,6-hydrolase | H2O + Phosphoribosyl-AMP ⇌ phosphoribosylformiminoaicar-phosphate | cytosol | 3.5.4.19 | (1002365_._5_._peg_._670 or 1002365_._5_._peg_._671) and 1002365_._5_._peg_._670 | -
N-(5'-Phospho-D-ribosylformimino)-5-amino-1- (5''-phospho-D-ribosyl)-4-imidazolecarboxamide ketol-isomerase | H+ + phosphoribosylformiminoaicar-phosphate ⇌ phosphoribulosylformimino-AICAR-phosphate | cytosol | 5.3.1.16 | 1002365_._5_._peg_._668 | -
Imidazole-glycerol-3-phosphate synthase | L-Glutamine + phosphoribulosylformimino-AICAR-phosphate → L-Glutamate + 2 H+ + D-erythro-imidazol-glycerol-phosphate + AICAR | cytosol | 2.4.2.-, 4.1.3.-, 4.3.2.10 | 1002365_._5_._peg_._669 | -
D-erythro-1-(Imidazol-4-yl)glycerol 3-phosphate hydro-lyase | D-erythro-imidazol-glycerol-phosphate → H2O + imidazole acetol-phosphate | cytosol | 4.2.1.19 | 1002365_._5_._peg_._666 | -
L-Histidinol-phosphate phosphohydrolase | H2O + L-histidinol-phosphate → Phosphate + L-Histidinol | cytosol | 3.1.3.15 | 1002365_._5_._peg_._267 | -
L-Histidinol:NAD+ oxidoreductase | NAD + L-Histidinol ⇌ NADH + H+ + L-Histidinal | cytosol | 1.1.1.23 | 1002365_._5_._peg_._665 or 1002365_._5_._peg_._665 | -
L-Histidinal:NAD+ oxidoreductase | H2O + NAD + L-Histidinal → NADH + 2 H+ + L-Histidine | cytosol | 1.1.1.23 | 1002365_._5_._peg_._665 or 1002365_._5_._peg_._665 | -
beta-Alanyl-N(pai)-methyl-L-histidine hydrolase | H2O + Anserine ⇌ beta-Alanine + 1-Methylhistidine | cytosol | 3.4.13.20, 3.4.13.5 | 1002365_._5_._peg_._2166 | -

Genes: 1002365_._5_._peg_._661, 1002365_._5_._peg_._672, 1002365_._5_._peg_._663, 1002365_._5_._peg_._267, 1002365_._5_._peg_._665, 1002365_._5_._peg_._231, 1002365_._5_._peg_._670, 1002365_._5_._peg_._671, 1002365_._5_._peg_._2166, 1002365_._5_._peg_._668, 1002365_._5_._peg_._1768, 1002365_._5_._peg_._669, 1002365_._5_._peg_._1269, 1002365_._5_._peg_._666, 1002365_._5_._peg_._1398